poly(3-O-beta-D-glucopyranosyl-N-acetylgalactosamine 1-phosphate) wall teichoic acid biosynthesis in an organism or community that the file does not name
Subsystem of C_beijerinckii_791 (DriesClose/Validation-PaRMMoSaHN), a genome-scale metabolic model of an organism or community that the file does not name. It holds 9 reactions and 35 genes.

- H2O + ATP => Phosphate + H+ + ADP in the cytosol. ATP phosphohydrolase (protein-secreting) (EC 7.1.2.2, 3.6.3.14), encoded by (HFBJIN_02365 and (HFBJIN_02375 or HFBJIN_21945)) or HFBJIN_01595 or HFBJIN_05020 or HFBJIN_05650 or HFBJIN_06370 or HFBJIN_10230 or HFBJIN_10890 or HFBJIN_10895 or HFBJIN_10975 or HFBJIN_11155 or HFBJIN_11160 or HFBJIN_12465 or HFBJIN_14145 or HFBJIN_14435 or HFBJIN_14440 or HFBJIN_14860 or HFBJIN_16000 or HFBJIN_16020 or HFBJIN_16065 or HFBJIN_16070 or HFBJIN_17135 or HFBJIN_17140 or HFBJIN_17180 or HFBJIN_17185 or HFBJIN_21220 or HFBJIN_22370 or HFBJIN_24205 or HFBJIN_24360 or HFBJIN_25290.
- H2O + UDP-N-acetylglucosamine => UDP + N-Acetyl-D-mannosamine in the cytosol. UDP-N-acetyl-D-glucosamine 2-epimerase (EC 5.1.3.14), encoded by HFBJIN_02330 or HFBJIN_23490.
- UDP-N-acetylglucosamine <=> UDP-N-acetyl-D-mannosamine in the cytosol. UDP-N-acetyl-D-glucosamine 2-epimerase (EC 5.1.3.14), encoded by HFBJIN_02330 or HFBJIN_23490.
- H2O + UDP-N-acetyl-D-mannosamine => UDP + N-Acetyl-D-mannosamine in the cytosol. N-acetyl-D-mannosamine N-acetylmannosaminohydrolase (EC 5.1.3.14), encoded by HFBJIN_02330 or HFBJIN_23490.
- UDP-N-acetyl-D-mannosamine + Undecaprenyl diphospho N-acetyl-glucosamine <=> UDP + N-Acetyl-beta-D-mannosaminyl-1,4-N-acetyl-D- glucosaminyldiphosphoundecaprenol in the cytosol. UDP-N-acetyl-D-mannosamine:N-acetyl-beta-D-glucosaminyldiphosphoundecaprenol beta-1,4-N-acetylmannosaminyltransferase (EC 2.4.1.187), encoded by HFBJIN_05365.
- Prenol-45n teichoic acid + Peptidoglycan polymer (n-1 subunits) <=> H+ + Undecaprenylphosphate + glycerol teichoic acid (n=45), linked, unsubstituted in the cytosol. Teichoic acid (unsubstituted) export (EC 7.5.2.4, 3.6.3.40), encoded by HFBJIN_24205.
- UDP-N-acetylglucosamine + Undecaprenylphosphate <=> UMP + Undecaprenyl diphospho N-acetyl-glucosamine in the cytosol. UDP-N-acetyl-D-glucosamine:undecaprenyl-phosphate N-acetyl-D-glucosamine phosphotransferase (EC 2.7.8.33), encoded by HFBJIN_07560.
- Peptidoglycan polymer (n-1 subunits) + Prenol-45n teichoic acid-glucose substituted <=> H+ + Undecaprenylphosphate + glycerol teichoic acid (n=45), linked, glucose substituted in the cytosol. Teichoic acid (glucose substituted) export (EC 7.5.2.4, 3.6.3.40), encoded by HFBJIN_24205.
- Peptidoglycan polymer (n-1 subunits) + Prenol-45n teichoic acid-alanine substituted <=> H+ + Undecaprenylphosphate + glycerol teichoic acid (n=45), linked, D-ala substituted in the cytosol. Teichoic acid (D-alanine substituted) export (EC 7.5.2.4, 3.6.3.40), encoded by HFBJIN_24205.